A KEGG organism pathway
Organism: Ralstonia solanacearum CFBP2957 (Prokaryotes > Bacteria > Betaproteobacteria > Ralstonia)
Genes are placed on KEGG's reference pathway by orthology. The organism may not use every step.

Interactions and regulation (reference wiring, genes placed by orthology)
* beta-Lactam antibiotics inhibits mrcA, mrdA, ftsI and the complex of acrB + acrA + tolC/RCFBP_21438 [oprM].
* beta-Lactam antibiotics indirectly activates ampG.
* ampG indirectly activates nagZ/RCFBP_20647 [nagZ].

Genes
* ampG (RCFBP_21302): muropeptide transport protein (MFS family) [K08218]
* RCFBP_20647: putative Beta-hexosaminidase A precursor [K01207; EC 3.2.1.52]
* nagZ (RCFBP_20409): Beta-hexosaminidase; N-acetyl-beta-glucosaminidase; Beta-N-acetylhexosaminidase [K01207; EC 3.2.1.52]
* acrA (RCFBP_21436): component of acridine efflux pump, multidrug efflux system [K03585]
* acrB (RCFBP_21437): component of acridine efflux pump, multidrug efflux system [K18138]
* RCFBP_21438: putative outer membrane protein (Probable drug efflux lipoprotein) [K18139]
* tolC (RCFBP_20719): Type I secretion outer membrane protein, TolC [K12340]
* mrcA (RCFBP_10474): fused penicillin-binding protein 1a: transglycosylase (N-terminal); transpeptidase (C-terminal) [K05366; EC 2.4.99.28, 3.4.16.4]
* mrdA (RCFBP_21382): Peptidoglycan glycosyltransferase (penicillin-binding protein 2) [K05515; EC 3.4.16.4]
* ftsI (RCFBP_10610): division-specific transpeptidase, penicillin-binding protein 3 [K03587; EC 3.4.16.4]

This pathway is beta-Lactam resistance - Ralstonia solanacearum CFBP2957.
KEGG pathway rsc01501
Class: Human Diseases > Drug resistance: antimicrobial
